Path2Models BMID000000142710: genome-scale metabolic model of Candidatus Kinetoplastibacterium oncopeltii TCC290E
Generated automatically from KEGG and MetaCyc with the SuBliMinaL Toolbox for the Path2Models project (PMID 24180668). The file also holds 542 placeholder transport steps without genes, one for each metabolite, which are not listed.

The model has 475 reactions, 1028 metabolites and 254 genes. Metabolites by compartment: intracellular 499, extracellular 496, biomass 33.
The model assigns no subsystems; reactions are grouped by the KEGG pathway of their KEGG reaction, so a group may be only a fragment of its pathway. Arrows are two-way because the pipeline did not curate directions.

Subsystems (reactions, genes):
- Purine metabolism: 57, 38
- Fatty acid biosynthesis: 42, 10
- Pyrimidine metabolism: 39, 33
- Phenylalanine, tyrosine and tryptophan biosynthesis: 31, 19
- Pyruvate metabolism: 23, 19
- Aminoacyl-tRNA biosynthesis: 23, 25
- Glycolysis / Gluconeogenesis: 22, 20
- Ubiquinone and other terpenoid-quinone biosynthesis: 19, 11
- One carbon pool by folate: 18, 7
- Valine, leucine and isoleucine biosynthesis: 17, 10
- Pantothenate and CoA biosynthesis: 16, 11
- Carbon fixation in photosynthetic organisms: 15, 10
- Citrate cycle (TCA cycle): 15, 11
- Folate biosynthesis: 15, 7
- Terpenoid backbone biosynthesis: 14, 10
- Methane metabolism: 13, 13
- Glycine, serine and threonine metabolism: 13, 12
- Lysine biosynthesis: 13, 12
- Porphyrin and chlorophyll metabolism: 12, 10
- Carbon fixation pathways in prokaryotes: 11, 18
- Peptidoglycan biosynthesis: 11, 8
- Biotin metabolism: 11, 6
- Pentose phosphate pathway: 10, 7
- Reactions with no subsystem: 10, 16
- Histidine metabolism: 9, 10
- Riboflavin metabolism: 9, 5
- Nicotinate and nicotinamide metabolism: 9, 5
- Amino sugar and nucleotide sugar metabolism: 8, 5
- Cysteine and methionine metabolism: 8, 6
- Vitamin B6 metabolism: 8, 4
- Arginine and proline metabolism: 7, 5
- Glycerophospholipid metabolism: 7, 7
- Fructose and mannose metabolism: 6, 3
- Propanoate metabolism: 6, 8
- Biosynthesis of unsaturated fatty acids: 6, 5
- Alanine, aspartate and glutamate metabolism: 6, 7
- C5-Branched dibasic acid metabolism: 5, 7
- Inositol phosphate metabolism: 4, 3
- Valine, leucine and isoleucine degradation: 4, 6
- Phenylalanine metabolism: 4, 3
- Glutathione metabolism: 4, 4
- Butanoate metabolism: 3, 6
- Lysine degradation: 3, 3
- Tyrosine metabolism: 3, 3
- Selenocompound metabolism: 3, 2
- Carotenoid biosynthesis: 3, 1
- Glyoxylate and dicarboxylate metabolism: 2, 1
- Novobiocin biosynthesis: 2, 4
- Isoquinoline alkaloid biosynthesis: 2, 3
- Tropane, piperidine and pyridine alkaloid biosynthesis: 2, 3
- D-Glutamine and D-glutamate metabolism: 2, 2
- Glycerolipid metabolism: 2, 3
- Thiamine metabolism: 2, 2
- Lipoic acid metabolism: 2, 1
- Pentose and glucuronate interconversions: 1, 1
- Cyanoamino acid metabolism: 1, 1
- Benzoxazinoid biosynthesis: 1, 1
- D-Alanine metabolism: 1, 1
- Streptomycin biosynthesis: 1, 2
- Tetracycline biosynthesis: 1, 4
- Aflatoxin biosynthesis: 1, 4
- beta-Alanine metabolism: 1, 1
- Nitrogen metabolism: 1, 1
- Fatty acid elongation: 1, 1
- Zeatin biosynthesis: 1, 1
- Lipopolysaccharide biosynthesis: 1, 1
- Biosynthesis of ansamycins: 1, 1

Biomass reaction BIOMASS_REACTION: glycine + L-tyrosine zwitterion + L-aspartate(1-) + L-lysinium(1+) + L-threonine zwitterion + L-isoleucine zwitterion + L-leucine zwitterion + L-valine zwitterion + L-argininium(1+) + L-asparagine zwitterion + glutamate(1-) + L-glutamine zwitterion + L-proline + L-histidine zwitterion + L-alanine zwitterion + L-serine + L-cysteine zwitterion + L-methionine zwitterion + L-phenylalanine + L-tryptophan zwitterion + AMP + GMP(3-) + CMP + UMP(2-) + dAMP + dGMP(2-) + dCMP(2-) + dTMP + glycogen + ATP => ADP + phosphate + biomass